Nitrotoluene degradation in Streptococcus agalactiae NEM316
Subsystem of 211110.3 (emmamglass/PATHGENN), a genome-scale metabolic model of Streptococcus agalactiae NEM316. It holds 3 reactions and 2 genes.
The model file names no subsystems; reactions are grouped by the subsystem or pathway that their identifiers have in BiGG, VMH, KEGG or MetaCyc, so a group may be only a fragment of its pathway.
Identifiers like grs:C7S20_18170 are KEGG genes, often of other species, which seem to stand in for this genome's matching genes.

1. rxn07804 (rxn07804_c), EC 1.-.-.-
   Trinitrotoluene + 2 NADPH + 2 H+ <=> 4-Hydroxylamino-2,6-dinitrotoluene + H2O + 2 NADP  (cytosol)
   Genes: grs:C7S20_18170 or caph:CGC49_06600

2. rxn07807 (rxn07807_c), EC 1.-.-.-
   2 NADH + 2 H+ + Trinitrotoluene <=> H2O + 2 NAD + 4-Hydroxylamino-2,6-dinitrotoluene  (cytosol)
   Genes: grs:C7S20_18170 or caph:CGC49_06600

3. rxn07832 (rxn07832_c), EC 1.-.-.-
   2 NADH + 2 H+ + Trinitrotoluene <=> 2-Hydroxylamino-4,6-dinitrotoluene + H2O + 2 NAD  (cytosol)
   Genes: grs:C7S20_18170 or caph:CGC49_06600

Genes: grs:C7S20_18170, caph:CGC49_06600